One subsystem of KBase model GCF_000009845.1, a genome-scale metabolic model of Onion yellows phytoplasma OY-M: 12 reactions and 1 gene.
The model file names no subsystems; reactions are grouped by the subsystem or pathway that their identifiers have in BiGG, VMH, KEGG or MetaCyc, so a group may be only a fragment of its pathway.

reaction | equation | compartment | EC | gene rule | PMID
CoA:apo-[acyl-carrier-protein] pantetheinephosphotransferase | CoA + apo-ACP ⇌ Adenosine 3-5-bisphosphate + ACP | cytosol | 2.7.8.-, 2.7.8.7 | PAM_RS02605 | -
acyl carrier protein synthase, mitochondrial | Adenosine 3-5-bisphosphate + 2 H+ + Phosphopantetheine → H2O + CoA | cytosol | - | - | -
2,3-Dihydroxy-3-methylbutanoate:NADP+ oxidoreductase (isomerizing) | NADPH + H+ + ALCTT → NADP + 2,3-Dihydroxy-isovalerate | cytosol | 1.1.1.86 | - | -
2,3-Dihydroxy-3-methylbutanoate hydro-lyase | 2,3-Dihydroxy-isovalerate → H2O + 3-Methyl-2-oxobutanoate | cytosol | 4.2.1.9 | - | -
5,10-Methylenetetrahydrofolate:3-methyl-2-oxobutanoate hydroxymethyltransferase | H2O + 3-Methyl-2-oxobutanoate + 5-10-Methylenetetrahydrofolate → Tetrahydrofolate + 2-Dehydropantoate | cytosol | 2.1.2.11 | - | -
(R)-Pantoate:NADP+ 2-oxidoreductase | NADPH + H+ + 2-Dehydropantoate → NADP + Pantoate | cytosol | 1.1.1.169 | - | -
Pantothenate amidohydrolase | beta-Alanine + Pantoate → H2O + PAN | cytosol | 3.5.1.22 | - | -
ATP:pantothenate 4'-phosphotransferase | ATP + PAN → ADP + H+ + 4-phosphopantothenate | cytosol | 2.7.1.33 | - | -
(R)-4'-Phosphopantothenate:L-cysteine ligase | ATP + L-Cysteine + 4-phosphopantothenate → PPi + AMP + 2 H+ + (R)-4'-Phosphopantothenoyl-L-cysteine | cytosol | 6.3.2.5, 6.3.2.51 | - | -
N-[(R)-4'-Phosphopantothenoyl]-L-cysteine carboxy-lyase | H+ + (R)-4'-Phosphopantothenoyl-L-cysteine → CO2 + Phosphopantetheine | cytosol | 4.1.1.36 | - | -
Dephospho-CoA nucleotidohydrolase | AMP + 2 H+ + Phosphopantetheine → H2O + Dephospho-CoA | cytosol | 3.6.1.9 | - | -
ATP:dephospho-CoA 3'-phosphotransferase | ATP + Dephospho-CoA → ADP + CoA + H+ | cytosol | 2.7.1.24 | - | -

Subsystem: Pantothenate and CoA biosynthesis